Pathway: Fatty acid metabolism - Elaeis guineensis (African oil palm)
KEGG pathway egu01212
Organism: Elaeis guineensis (African oil palm) (Eukaryotes > Plants > Monocots > Palm family)
Derived from the reference map by orthology, which does not show that the pathway is active here.
Class: Pathway map

Fatty acid biosynthesis, elongation (module M00083, complete in this genome):
(1) Acetyl-[acyl-carrier protein] + Malonyl-[acyl-carrier protein] => Acetoacetyl-[acp]. Acetyl-[acyl-carrier protein] + Malonyl-[acyl-carrier protein] <=> Acetoacetyl-[acp] + CO2 + Acyl-carrier protein (R04355, EC 2.3.1.179). Catalysed by 3-oxoacyl-[acyl-carrier-protein] synthase II: 105040922, 105042027, 105042029, 105050521, 105053055, 105053059, 105056688, 105058598.
(2) Acetoacetyl-[acp] => (3R)-3-Hydroxybutanoyl-[acyl-carrier protein]. (3R)-3-Hydroxybutanoyl-[acyl-carrier protein] + NADP+ <=> Acetoacetyl-[acp] + NADPH + H+ (R04533, EC 1.1.1.100). Catalysed by 3-oxoacyl-[acyl-carrier protein] reductase: 105034507, 105035074, 105035520, 105038672, 105042279, 105042280, 105051367, 105057927, 105058779, 140851662.
(3) (3R)-3-Hydroxybutanoyl-[acyl-carrier protein] => But-2-enoyl-[acyl-carrier protein]. (3R)-3-Hydroxybutanoyl-[acyl-carrier protein] <=> But-2-enoyl-[acyl-carrier protein] + H2O (R04428, EC 4.2.1.59). Catalysed by 3-hydroxyacyl-[acyl-carrier-protein] dehydratase: 105038379, 105051936.
(4) But-2-enoyl-[acyl-carrier protein] => Butyryl-[acp]. Butyryl-[acp] + NAD+ <=> But-2-enoyl-[acyl-carrier protein] + NADH + H+ (R04429, EC 1.3.1.9). Catalysed by enoyl-[acyl-carrier protein] reductase I: 105050202, 105061231. Alternatively: Butyryl-[acp] + NADP+ <=> But-2-enoyl-[acyl-carrier protein] + NADPH + H+ (R04430, EC 1.3.1.10, 1.3.1.-). Catalysed by enoyl-[acyl-carrier protein] reductase I: 105050202, 105061231; mitochondrial enoyl-[acyl-carrier protein] reductase / trans-2-enoyl-CoA reductase: 105045788.
(5) Butyryl-[acp] + Malonyl-[acyl-carrier protein] => 3-Oxohexanoyl-[acp]. Butyryl-[acp] + Malonyl-[acyl-carrier protein] <=> 3-Oxohexanoyl-[acp] + CO2 + Acyl-carrier protein (R04952, EC 2.3.1.179). Catalysed by 3-oxoacyl-[acyl-carrier-protein] synthase II: 105040922, 105042027, 105042029, 105050521, 105053055, 105053059, 105056688, 105058598.
(6) 3-Oxohexanoyl-[acp] => (3R)-3-Hydroxyhexanoyl-[acyl-carrier protein]. (3R)-3-Hydroxyhexanoyl-[acyl-carrier protein] + NADP+ <=> 3-Oxohexanoyl-[acp] + NADPH + H+ (R04953, EC 1.1.1.100). Catalysed by 3-oxoacyl-[acyl-carrier protein] reductase: 105034507, 105035074, 105035520, 105038672, 105042279, 105042280, 105051367, 105057927, 105058779, 140851662.
(7) (3R)-3-Hydroxyhexanoyl-[acyl-carrier protein] => trans-Hex-2-enoyl-[acp]. (3R)-3-Hydroxyhexanoyl-[acyl-carrier protein] <=> trans-Hex-2-enoyl-[acp] + H2O (R04954, EC 4.2.1.59). Catalysed by 3-hydroxyacyl-[acyl-carrier-protein] dehydratase: 105038379, 105051936.
(8) trans-Hex-2-enoyl-[acp] => Hexanoyl-[acp]. Hexanoyl-[acp] + NAD+ <=> trans-Hex-2-enoyl-[acp] + NADH + H+ (R04955, EC 1.3.1.9). Catalysed by enoyl-[acyl-carrier protein] reductase I: 105050202, 105061231. Alternatively: Hexanoyl-[acp] + NADP+ <=> trans-Hex-2-enoyl-[acp] + NADPH + H+ (R04956, EC 1.3.1.10, 1.3.1.-). Catalysed by enoyl-[acyl-carrier protein] reductase I: 105050202, 105061231; mitochondrial enoyl-[acyl-carrier protein] reductase / trans-2-enoyl-CoA reductase: 105045788.
(9) Hexanoyl-[acp] + Malonyl-[acyl-carrier protein] => 3-Oxooctanoyl-[acp]. Hexanoyl-[acp] + Malonyl-[acyl-carrier protein] <=> 3-Oxooctanoyl-[acp] + CO2 + Acyl-carrier protein (R04957, EC 2.3.1.179). Catalysed by 3-oxoacyl-[acyl-carrier-protein] synthase II: 105040922, 105042027, 105042029, 105050521, 105053055, 105053059, 105056688, 105058598.
(10) 3-Oxooctanoyl-[acp] => (3R)-3-Hydroxyoctanoyl-[acyl-carrier protein]. (3R)-3-Hydroxyoctanoyl-[acyl-carrier protein] + NADP+ <=> 3-Oxooctanoyl-[acp] + NADPH + H+ (R04536, EC 1.1.1.100). Catalysed by 3-oxoacyl-[acyl-carrier protein] reductase: 105034507, 105035074, 105035520, 105038672, 105042279, 105042280, 105051367, 105057927, 105058779, 140851662.
(11) (3R)-3-Hydroxyoctanoyl-[acyl-carrier protein] => trans-Oct-2-enoyl-[acp]. (3R)-3-Hydroxyoctanoyl-[acyl-carrier protein] <=> trans-Oct-2-enoyl-[acp] + H2O (R04537, EC 4.2.1.59). Catalysed by 3-hydroxyacyl-[acyl-carrier-protein] dehydratase: 105038379, 105051936.
(12) trans-Oct-2-enoyl-[acp] => Octanoyl-[acp]. Octanoyl-[acp] + NAD+ <=> trans-Oct-2-enoyl-[acp] + NADH + H+ (R04958, EC 1.3.1.9). Catalysed by enoyl-[acyl-carrier protein] reductase I: 105050202, 105061231. Alternatively: Octanoyl-[acp] + NADP+ <=> trans-Oct-2-enoyl-[acp] + NADPH + H+ (R04959, EC 1.3.1.10, 1.3.1.-). Catalysed by enoyl-[acyl-carrier protein] reductase I: 105050202, 105061231; mitochondrial enoyl-[acyl-carrier protein] reductase / trans-2-enoyl-CoA reductase: 105045788.
(13) Octanoyl-[acp] + Malonyl-[acyl-carrier protein] => 3-Oxodecanoyl-[acp]. Octanoyl-[acp] + Malonyl-[acyl-carrier protein] <=> 3-Oxodecanoyl-[acp] + CO2 + Acyl-carrier protein (R04960, EC 2.3.1.179). Catalysed by 3-oxoacyl-[acyl-carrier-protein] synthase II: 105040922, 105042027, 105042029, 105050521, 105053055, 105053059, 105056688, 105058598.
(14) 3-Oxodecanoyl-[acp] => (3R)-3-Hydroxydecanoyl-[acyl-carrier protein]. (3R)-3-Hydroxydecanoyl-[acyl-carrier protein] + NADP+ <=> 3-Oxodecanoyl-[acp] + NADPH (R04534, EC 1.1.1.100). Catalysed by 3-oxoacyl-[acyl-carrier protein] reductase: 105034507, 105035074, 105035520, 105038672, 105042279, 105042280, 105051367, 105057927, 105058779, 140851662.
(15) (3R)-3-Hydroxydecanoyl-[acyl-carrier protein] => trans-Dec-2-enoyl-[acp]. (3R)-3-Hydroxydecanoyl-[acyl-carrier protein] <=> trans-Dec-2-enoyl-[acp] + H2O (R04535, EC 4.2.1.59). Catalysed by 3-hydroxyacyl-[acyl-carrier-protein] dehydratase: 105038379, 105051936.
(16) trans-Dec-2-enoyl-[acp] => Decanoyl-[acp]. Decanoyl-[acp] + NAD+ <=> trans-Dec-2-enoyl-[acp] + NADH + H+ (R04961, EC 1.3.1.9). Catalysed by enoyl-[acyl-carrier protein] reductase I: 105050202, 105061231. Alternatively: Decanoyl-[acp] + NADP+ <=> trans-Dec-2-enoyl-[acp] + NADPH + H+ (R04962, EC 1.3.1.10, 1.3.1.-). Catalysed by enoyl-[acyl-carrier protein] reductase I: 105050202, 105061231; mitochondrial enoyl-[acyl-carrier protein] reductase / trans-2-enoyl-CoA reductase: 105045788.
(17) Decanoyl-[acp] + Malonyl-[acyl-carrier protein] => 3-Oxododecanoyl-[acp]. Decanoyl-[acp] + Malonyl-[acyl-carrier protein] <=> 3-Oxododecanoyl-[acp] + CO2 + Acyl-carrier protein (R04963, EC 2.3.1.179). Catalysed by 3-oxoacyl-[acyl-carrier-protein] synthase II: 105040922, 105042027, 105042029, 105050521, 105053055, 105053059, 105056688, 105058598.
(18) 3-Oxododecanoyl-[acp] => (3R)-3-Hydroxydodecanoyl-[acyl-carrier protein]. (3R)-3-Hydroxydodecanoyl-[acyl-carrier protein] + NADP+ <=> 3-Oxododecanoyl-[acp] + NADPH + H+ (R04964, EC 1.1.1.100). Catalysed by 3-oxoacyl-[acyl-carrier protein] reductase: 105034507, 105035074, 105035520, 105038672, 105042279, 105042280, 105051367, 105057927, 105058779, 140851662.
(19) (3R)-3-Hydroxydodecanoyl-[acyl-carrier protein] => trans-Dodec-2-enoyl-[acp]. (3R)-3-Hydroxydodecanoyl-[acyl-carrier protein] <=> trans-Dodec-2-enoyl-[acp] + H2O (R04965, EC 4.2.1.59). Catalysed by 3-hydroxyacyl-[acyl-carrier-protein] dehydratase: 105038379, 105051936.
(20) trans-Dodec-2-enoyl-[acp] => Dodecanoyl-[acyl-carrier protein]. Dodecanoyl-[acyl-carrier protein] + NAD+ <=> trans-Dodec-2-enoyl-[acp] + NADH + H+ (R04724, EC 1.3.1.9). Catalysed by enoyl-[acyl-carrier protein] reductase I: 105050202, 105061231. Alternatively: Dodecanoyl-[acyl-carrier protein] + NADP+ <=> trans-Dodec-2-enoyl-[acp] + NADPH + H+ (R04725, EC 1.3.1.10, 1.3.1.-). Catalysed by enoyl-[acyl-carrier protein] reductase I: 105050202, 105061231; mitochondrial enoyl-[acyl-carrier protein] reductase / trans-2-enoyl-CoA reductase: 105045788.
(21) Dodecanoyl-[acyl-carrier protein] + Malonyl-[acyl-carrier protein] => 3-Oxotetradecanoyl-[acp]. Dodecanoyl-[acyl-carrier protein] + Malonyl-[acyl-carrier protein] <=> 3-Oxotetradecanoyl-[acp] + CO2 + Acyl-carrier protein (R04726, EC 2.3.1.179). Catalysed by 3-oxoacyl-[acyl-carrier-protein] synthase II: 105040922, 105042027, 105042029, 105050521, 105053055, 105053059, 105056688, 105058598.
(22) 3-Oxotetradecanoyl-[acp] => (3R)-3-Hydroxytetradecanoyl-[acyl-carrier protein]. (3R)-3-Hydroxytetradecanoyl-[acyl-carrier protein] + NADP+ <=> 3-Oxotetradecanoyl-[acp] + NADPH + H+ (R04566, EC 1.1.1.100). Catalysed by 3-oxoacyl-[acyl-carrier protein] reductase: 105034507, 105035074, 105035520, 105038672, 105042279, 105042280, 105051367, 105057927, 105058779, 140851662.
(23) (3R)-3-Hydroxytetradecanoyl-[acyl-carrier protein] => trans-Tetradec-2-enoyl-[acp]. (3R)-3-Hydroxytetradecanoyl-[acyl-carrier protein] <=> trans-Tetradec-2-enoyl-[acp] + H2O (R04568, EC 4.2.1.59). Catalysed by 3-hydroxyacyl-[acyl-carrier-protein] dehydratase: 105038379, 105051936.
(24) trans-Tetradec-2-enoyl-[acp] => Tetradecanoyl-[acp]. Tetradecanoyl-[acp] + NAD+ <=> trans-Tetradec-2-enoyl-[acp] + NADH + H+ (R04966, EC 1.3.1.9). Catalysed by enoyl-[acyl-carrier protein] reductase I: 105050202, 105061231. Alternatively: Tetradecanoyl-[acp] + NADP+ <=> trans-Tetradec-2-enoyl-[acp] + NADPH + H+ (R04967, EC 1.3.1.10, 1.3.1.-). Catalysed by enoyl-[acyl-carrier protein] reductase I: 105050202, 105061231; mitochondrial enoyl-[acyl-carrier protein] reductase / trans-2-enoyl-CoA reductase: 105045788.
(25) Tetradecanoyl-[acp] + Malonyl-[acyl-carrier protein] => 3-Oxohexadecanoyl-[acp]. Tetradecanoyl-[acp] + Malonyl-[acyl-carrier protein] <=> 3-Oxohexadecanoyl-[acp] + CO2 + Acyl-carrier protein (R04968, EC 2.3.1.179). Catalysed by 3-oxoacyl-[acyl-carrier-protein] synthase II: 105040922, 105042027, 105042029, 105050521, 105053055, 105053059, 105056688, 105058598.
(26) 3-Oxohexadecanoyl-[acp] => (3R)-3-Hydroxypalmitoyl-[acyl-carrier protein]. (3R)-3-Hydroxypalmitoyl-[acyl-carrier protein] + NADP+ <=> 3-Oxohexadecanoyl-[acp] + NADPH + H+ (R04543, EC 1.1.1.100). Catalysed by 3-oxoacyl-[acyl-carrier protein] reductase: 105034507, 105035074, 105035520, 105038672, 105042279, 105042280, 105051367, 105057927, 105058779, 140851662.
(27) (3R)-3-Hydroxypalmitoyl-[acyl-carrier protein] => trans-Hexadec-2-enoyl-[acp]. (3R)-3-Hydroxypalmitoyl-[acyl-carrier protein] <=> trans-Hexadec-2-enoyl-[acp] + H2O (R04544, EC 4.2.1.59). Catalysed by 3-hydroxyacyl-[acyl-carrier-protein] dehydratase: 105038379, 105051936.
(28) trans-Hexadec-2-enoyl-[acp] => Hexadecanoyl-[acp]. Hexadecanoyl-[acp] + NAD+ <=> trans-Hexadec-2-enoyl-[acp] + NADH + H+ (R04969, EC 1.3.1.9). Catalysed by enoyl-[acyl-carrier protein] reductase I: 105050202, 105061231. Alternatively: Hexadecanoyl-[acp] + NADP+ <=> trans-Hexadec-2-enoyl-[acp] + NADPH + H+ (R04970, EC 1.3.1.10, 1.3.1.-). Catalysed by enoyl-[acyl-carrier protein] reductase I: 105050202, 105061231; mitochondrial enoyl-[acyl-carrier protein] reductase / trans-2-enoyl-CoA reductase: 105045788.

beta-Oxidation (module M00087, complete in this genome):
(1) Palmitoyl-CoA => trans-Hexadec-2-enoyl-CoA. Palmitoyl-CoA + FAD <=> trans-Hexadec-2-enoyl-CoA + FADH2 (R01279, EC 1.3.3.6, 1.3.8.7). Catalysed by acyl-CoA oxidase: 105040970, 105041633, 105044588, 105054765, 105057357, 105059458; acyl-CoA dehydrogenase: 105045148.
(2) trans-Hexadec-2-enoyl-CoA <=> (S)-3-Hydroxyhexadecanoyl-CoA. (S)-3-Hydroxyhexadecanoyl-CoA <=> trans-Hexadec-2-enoyl-CoA + H2O (R04738, EC 4.2.1.17). Catalysed by enoyl-CoA hydratase: 105045000; enoyl-CoA hydratase/3-hydroxyacyl-CoA dehydrogenase: 105040837, 105045176, 105048300, 105052538.
(3) (S)-3-Hydroxyhexadecanoyl-CoA <=> 3-Oxopalmitoyl-CoA. (S)-3-Hydroxyhexadecanoyl-CoA + NAD+ <=> 3-Oxopalmitoyl-CoA + NADH + H+ (R04737, EC 1.1.1.211, 1.1.1.35). Catalysed by enoyl-CoA hydratase/3-hydroxyacyl-CoA dehydrogenase: 105040837, 105045176, 105048300, 105052538.
(4) 3-Oxopalmitoyl-CoA <=> Tetradecanoyl-CoA + Acetyl-CoA. Tetradecanoyl-CoA + Acetyl-CoA <=> CoA + 3-Oxopalmitoyl-CoA (R03991, EC 2.3.1.16). Catalysed by acetyl-CoA acyltransferase 1: 105043155, 105053607, 105055550, 105059131.
(5) Tetradecanoyl-CoA => trans-Tetradec-2-enoyl-CoA. Tetradecanoyl-CoA + FAD <=> trans-Tetradec-2-enoyl-CoA + FADH2 (R03990, EC 1.3.3.6, 1.3.8.7). Catalysed by acyl-CoA oxidase: 105040970, 105041633, 105044588, 105054765, 105057357, 105059458; acyl-CoA dehydrogenase: 105045148.
(6) trans-Tetradec-2-enoyl-CoA <=> (S)-3-Hydroxytetradecanoyl-CoA. (S)-3-Hydroxytetradecanoyl-CoA <=> trans-Tetradec-2-enoyl-CoA + H2O (R04740, EC 4.2.1.17). Catalysed by enoyl-CoA hydratase: 105045000; enoyl-CoA hydratase/3-hydroxyacyl-CoA dehydrogenase: 105040837, 105045176, 105048300, 105052538.
(7) (S)-3-Hydroxytetradecanoyl-CoA <=> 3-Oxotetradecanoyl-CoA. (S)-3-Hydroxytetradecanoyl-CoA + NAD+ <=> 3-Oxotetradecanoyl-CoA + NADH (R04739, EC 1.1.1.211, 1.1.1.35). Catalysed by enoyl-CoA hydratase/3-hydroxyacyl-CoA dehydrogenase: 105040837, 105045176, 105048300, 105052538.
(8) 3-Oxotetradecanoyl-CoA <=> Lauroyl-CoA + Acetyl-CoA. Lauroyl-CoA + Acetyl-CoA <=> CoA + 3-Oxotetradecanoyl-CoA (R03858, EC 2.3.1.16). Catalysed by acetyl-CoA acyltransferase 1: 105043155, 105053607, 105055550, 105059131.
(9) Lauroyl-CoA => 2-trans-Dodecenoyl-CoA. Lauroyl-CoA + FAD <=> 2-trans-Dodecenoyl-CoA + FADH2 (R03857, EC 1.3.3.6, 1.3.8.7). Catalysed by acyl-CoA oxidase: 105040970, 105041633, 105044588, 105054765, 105057357, 105059458; acyl-CoA dehydrogenase: 105045148.
(10) 2-trans-Dodecenoyl-CoA <=> (S)-3-Hydroxydodecanoyl-CoA. (S)-3-Hydroxydodecanoyl-CoA <=> 2-trans-Dodecenoyl-CoA + H2O (R04170, EC 4.2.1.17). Catalysed by enoyl-CoA hydratase: 105045000; enoyl-CoA hydratase/3-hydroxyacyl-CoA dehydrogenase: 105040837, 105045176, 105048300, 105052538.
(11) (S)-3-Hydroxydodecanoyl-CoA <=> 3-Oxododecanoyl-CoA. (S)-3-Hydroxydodecanoyl-CoA + NAD+ <=> 3-Oxododecanoyl-CoA + NADH + H+ (R04741, EC 1.1.1.211, 1.1.1.35). Catalysed by enoyl-CoA hydratase/3-hydroxyacyl-CoA dehydrogenase: 105040837, 105045176, 105048300, 105052538.
(12) 3-Oxododecanoyl-CoA <=> Decanoyl-CoA + Acetyl-CoA. Decanoyl-CoA + Acetyl-CoA <=> CoA + 3-Oxododecanoyl-CoA (R04742, EC 2.3.1.16). Catalysed by acetyl-CoA acyltransferase 1: 105043155, 105053607, 105055550, 105059131.
(13) Decanoyl-CoA => trans-Dec-2-enoyl-CoA. Decanoyl-CoA + FAD <=> trans-Dec-2-enoyl-CoA + FADH2 (R04754, EC 1.3.3.6, 1.3.8.7). Catalysed by acyl-CoA oxidase: 105040970, 105041633, 105044588, 105054765, 105057357, 105059458; acyl-CoA dehydrogenase: 105045148.
(14) trans-Dec-2-enoyl-CoA <=> (S)-Hydroxydecanoyl-CoA. (S)-Hydroxydecanoyl-CoA <=> trans-Dec-2-enoyl-CoA + H2O (R04744, EC 4.2.1.17). Catalysed by enoyl-CoA hydratase: 105045000; enoyl-CoA hydratase/3-hydroxyacyl-CoA dehydrogenase: 105040837, 105045176, 105048300, 105052538.
(15) (S)-Hydroxydecanoyl-CoA <=> 3-Oxodecanoyl-CoA. (S)-Hydroxydecanoyl-CoA + NAD+ <=> 3-Oxodecanoyl-CoA + NADH + H+ (R04743, EC 1.1.1.211, 1.1.1.35). Catalysed by enoyl-CoA hydratase/3-hydroxyacyl-CoA dehydrogenase: 105040837, 105045176, 105048300, 105052538.
(16) 3-Oxodecanoyl-CoA <=> Octanoyl-CoA + Acetyl-CoA. Octanoyl-CoA + Acetyl-CoA <=> CoA + 3-Oxodecanoyl-CoA (R03778, EC 2.3.1.16). Catalysed by acetyl-CoA acyltransferase 1: 105043155, 105053607, 105055550, 105059131.
(17) Octanoyl-CoA => trans-Oct-2-enoyl-CoA. Octanoyl-CoA + FAD <=> trans-Oct-2-enoyl-CoA + FADH2 (R03777, EC 1.3.3.6, 1.3.8.7). Catalysed by acyl-CoA oxidase: 105040970, 105041633, 105044588, 105054765, 105057357, 105059458; acyl-CoA dehydrogenase: 105045148.
(18) trans-Oct-2-enoyl-CoA <=> (S)-3-Hydroxyoctanoyl-CoA. (S)-3-Hydroxyoctanoyl-CoA <=> trans-Oct-2-enoyl-CoA + H2O (R04746, EC 4.2.1.17). Catalysed by enoyl-CoA hydratase: 105045000; enoyl-CoA hydratase/3-hydroxyacyl-CoA dehydrogenase: 105040837, 105045176, 105048300, 105052538.
(19) (S)-3-Hydroxyoctanoyl-CoA <=> 3-Oxooctanoyl-CoA. (S)-3-Hydroxyoctanoyl-CoA + NAD+ <=> 3-Oxooctanoyl-CoA + NADH + H+ (R04745, EC 1.1.1.211, 1.1.1.35). Catalysed by enoyl-CoA hydratase/3-hydroxyacyl-CoA dehydrogenase: 105040837, 105045176, 105048300, 105052538.
(20) 3-Oxooctanoyl-CoA <=> Hexanoyl-CoA + Acetyl-CoA. Hexanoyl-CoA + Acetyl-CoA <=> CoA + 3-Oxooctanoyl-CoA (R04747, EC 2.3.1.16). Catalysed by acetyl-CoA acyltransferase 1: 105043155, 105053607, 105055550, 105059131.
(21) Hexanoyl-CoA => trans-Hex-2-enoyl-CoA. Hexanoyl-CoA + FAD <=> trans-Hex-2-enoyl-CoA + FADH2 (R04751, EC 1.3.3.6, 1.3.8.7). Catalysed by acyl-CoA oxidase: 105040970, 105041633, 105044588, 105054765, 105057357, 105059458; acyl-CoA dehydrogenase: 105045148.
(22) trans-Hex-2-enoyl-CoA <=> (S)-Hydroxyhexanoyl-CoA. (S)-Hydroxyhexanoyl-CoA <=> trans-Hex-2-enoyl-CoA + H2O (R04749, EC 4.2.1.17). Catalysed by enoyl-CoA hydratase: 105045000; enoyl-CoA hydratase/3-hydroxyacyl-CoA dehydrogenase: 105040837, 105045176, 105048300, 105052538.
(23) (S)-Hydroxyhexanoyl-CoA <=> 3-Oxohexanoyl-CoA. (S)-Hydroxyhexanoyl-CoA + NAD+ <=> 3-Oxohexanoyl-CoA + NADH + H+ (R04748, EC 1.1.1.211, 1.1.1.35). Catalysed by enoyl-CoA hydratase/3-hydroxyacyl-CoA dehydrogenase: 105040837, 105045176, 105048300, 105052538.
(24) 3-Oxohexanoyl-CoA <=> Butanoyl-CoA + Acetyl-CoA. Acetyl-CoA + Butanoyl-CoA <=> CoA + 3-Oxohexanoyl-CoA (R01177, EC 2.3.1.16, 2.3.1.9). Catalysed by acetyl-CoA C-acetyltransferase: 105056313, 105060540; acetyl-CoA acyltransferase 1: 105043155, 105053607, 105055550, 105059131.
(25) Butanoyl-CoA <=> Crotonoyl-CoA. Butanoyl-CoA + FAD <=> FADH2 + Crotonoyl-CoA (R01175, EC 1.3.3.6, 1.3.8.7). Catalysed by acyl-CoA oxidase: 105040970, 105041633, 105044588, 105054765, 105057357, 105059458; acyl-CoA dehydrogenase: 105045148.
(26) Crotonoyl-CoA <=> (S)-3-Hydroxybutanoyl-CoA. (S)-3-Hydroxybutanoyl-CoA <=> Crotonoyl-CoA + H2O (R03026, EC 4.2.1.17). Catalysed by enoyl-CoA hydratase: 105045000; enoyl-CoA hydratase/3-hydroxyacyl-CoA dehydrogenase: 105040837, 105045176, 105048300, 105052538.
(27) (S)-3-Hydroxybutanoyl-CoA <=> Acetoacetyl-CoA. (S)-3-Hydroxybutanoyl-CoA + NAD+ <=> Acetoacetyl-CoA + NADH + H+ (R01975, EC 1.1.1.35). Catalysed by enoyl-CoA hydratase/3-hydroxyacyl-CoA dehydrogenase: 105040837, 105045176, 105048300, 105052538.
(28) Acetoacetyl-CoA <=> Acetyl-CoA. 2 Acetyl-CoA <=> CoA + Acetoacetyl-CoA (R00238, EC 2.3.1.16, 2.3.1.9). Catalysed by acetyl-CoA C-acetyltransferase: 105056313, 105060540; acetyl-CoA acyltransferase 1: 105043155, 105053607, 105055550, 105059131.

Fatty acid biosynthesis, initiation (module M00082, complete in this genome):
(1) Acetyl-CoA => Malonyl-CoA. ATP + Acetyl-CoA + HCO3- <=> ADP + Orthophosphate + Malonyl-CoA (R00742, EC 6.4.1.2). Catalysed by acetyl-CoA carboxylase, biotin carboxylase subunit: 105049274, 105050891; acetyl-CoA carboxylase carboxyl transferase subunit alpha: 105050555, 105054827, 105059024; acetyl-CoA carboxylase carboxyl transferase subunit beta: accD (12079399); acetyl-CoA carboxylase biotin carboxyl carrier protein: 105055979, 105058068; acetyl-CoA carboxylase / biotin carboxylase 1: 105041644.
(2) Malonyl-CoA => Malonyl-[acyl-carrier protein]. Malonyl-CoA + Acyl-carrier protein <=> CoA + Malonyl-[acyl-carrier protein] (R01626, EC 2.3.1.39). Catalysed by [acyl-carrier-protein] S-malonyltransferase: 105044732.
(3) From the substrate of step 1: Acetyl-CoA => Acetyl-[acyl-carrier protein]. Reaction R01624. No gene is listed for this step.
(4) Acetyl-[acyl-carrier protein] + Malonyl-[acyl-carrier protein] => Acetoacetyl-[acp]. Reaction R04355 (105040922, 105042027, 105042029, 105050521, 105053055, 105053059, 105056688, 105058598), as in step 1 of module M00083.
- Alternative to steps 3-4: Acetyl-CoA + Malonyl-[acyl-carrier protein] => Acetoacetyl-[acp]. Acetyl-CoA + Malonyl-[acyl-carrier protein] <=> Acetoacetyl-[acp] + CoA + CO2 (R10707, EC 2.3.1.180). Catalysed by 3-oxoacyl-[acyl-carrier-protein] synthase III: 105056570, 105058326.

beta-Oxidation, peroxisome, VLCFA (module M00861, partly present):
(1) (6Z,9Z,12Z,15Z,18Z,21Z)-Tetracosahexaenoyl-CoA => (2E,6Z,9Z,12Z,15Z,18Z,21Z)-Tetracosaheptaenoyl-CoA. (6Z,9Z,12Z,15Z,18Z,21Z)-Tetracosahexaenoyl-CoA + Oxygen <=> (2E,6Z,9Z,12Z,15Z,18Z,21Z)-Tetracosaheptaenoyl-CoA + Hydrogen peroxide (R07934, EC 1.3.3.6). Catalysed by acyl-CoA oxidase: 105040970, 105041633, 105044588, 105054765, 105057357, 105059458.
(2) (2E,6Z,9Z,12Z,15Z,18Z,21Z)-Tetracosaheptaenoyl-CoA => (3R,6Z,9Z,12Z,15Z,18Z,21Z)-3-Hydroxytetracosahexaenoyl-CoA. Reaction R07935. No gene is listed for this step.
(3) (3R,6Z,9Z,12Z,15Z,18Z,21Z)-3-Hydroxytetracosahexaenoyl-CoA => (6Z,9Z,12Z,15Z,18Z,21Z)-3-Oxotetracosahexaenoyl-CoA. Reaction R07936. No gene is listed for this step.
(4) (6Z,9Z,12Z,15Z,18Z,21Z)-3-Oxotetracosahexaenoyl-CoA => (4Z,7Z,10Z,13Z,16Z,19Z)-Docosahexaenoyl-CoA. (4Z,7Z,10Z,13Z,16Z,19Z)-Docosahexaenoyl-CoA + Acetyl-CoA <=> CoA + (6Z,9Z,12Z,15Z,18Z,21Z)-3-Oxotetracosahexaenoyl-CoA (R07937, EC 2.3.1.16). Catalysed by acetyl-CoA acyltransferase 1: 105043155, 105053607, 105055550, 105059131.
(5) New starting compound: (6Z,9Z,12Z,15Z,18Z)-Tetracosapentaenoyl-CoA => (2E,6Z,9Z,12Z,15Z,18Z)-Tetracosahexaenoyl-CoA. (6Z,9Z,12Z,15Z,18Z)-Tetracosapentaenoyl-CoA + Oxygen <=> (2E,6Z,9Z,12Z,15Z,18Z)-Tetracosahexaenoyl-CoA + Hydrogen peroxide (R07950, EC 1.3.3.6). Catalysed by acyl-CoA oxidase: 105040970, 105041633, 105044588, 105054765, 105057357, 105059458.
(6) (2E,6Z,9Z,12Z,15Z,18Z)-Tetracosahexaenoyl-CoA => (3R,6Z,9Z,12Z,15Z,18Z)-3-Hydroxytetracosapentaenoyl-CoA. Reaction R07951. No gene is listed for this step.
(7) (3R,6Z,9Z,12Z,15Z,18Z)-3-Hydroxytetracosapentaenoyl-CoA => (6Z,9Z,12Z,15Z,18Z)-3-Oxotetracosapentaenoyl-CoA. Reaction R07952. No gene is listed for this step.
(8) (6Z,9Z,12Z,15Z,18Z)-3-Oxotetracosapentaenoyl-CoA => (4Z,7Z,10Z,13Z,16Z)-Docosapentaenoyl-CoA. (4Z,7Z,10Z,13Z,16Z)-Docosapentaenoyl-CoA + Acetyl-CoA <=> CoA + (6Z,9Z,12Z,15Z,18Z)-3-Oxotetracosapentaenoyl-CoA (R07953, EC 2.3.1.16). Catalysed by acetyl-CoA acyltransferase 1: 105043155, 105053607, 105055550, 105059131.

Further reactions:
- trans-Hex-2-enoyl-CoA => Hexanoyl-CoA. trans-Hex-2-enoyl-CoA + NADPH + H+ <=> Hexanoyl-CoA + NADP+ (R06985, EC 1.3.1.38). Catalysed by mitochondrial enoyl-[acyl-carrier protein] reductase / trans-2-enoyl-CoA reductase: 105045788.
- trans-Oct-2-enoyl-CoA => Octanoyl-CoA. Octanoyl-CoA + NADP+ <=> trans-Oct-2-enoyl-CoA + NADPH + H+ (R03776, EC 1.3.1.38). Catalysed by mitochondrial enoyl-[acyl-carrier protein] reductase / trans-2-enoyl-CoA reductase: 105045788.
- trans-Dec-2-enoyl-CoA => Decanoyl-CoA. Decanoyl-CoA + NADP+ <=> trans-Dec-2-enoyl-CoA + NADPH + H+ (R04753, EC 1.3.1.38). Catalysed by mitochondrial enoyl-[acyl-carrier protein] reductase / trans-2-enoyl-CoA reductase: 105045788.
- 2-trans-Dodecenoyl-CoA => Lauroyl-CoA. Lauroyl-CoA + NADP+ <=> 2-trans-Dodecenoyl-CoA + NADPH + H+ (R03856, EC 1.3.1.38). Catalysed by mitochondrial enoyl-[acyl-carrier protein] reductase / trans-2-enoyl-CoA reductase: 105045788.
- trans-Tetradec-2-enoyl-CoA => Tetradecanoyl-CoA. Tetradecanoyl-CoA + NADP+ <=> trans-Tetradec-2-enoyl-CoA + NADPH + H+ (R03989, EC 1.3.1.38). Catalysed by mitochondrial enoyl-[acyl-carrier protein] reductase / trans-2-enoyl-CoA reductase: 105045788.
- trans-Hexadec-2-enoyl-CoA => Palmitoyl-CoA. Palmitoyl-CoA + NADP+ <=> trans-Hexadec-2-enoyl-CoA + NADPH + H+ (R01278, EC 1.3.1.38). Catalysed by mitochondrial enoyl-[acyl-carrier protein] reductase / trans-2-enoyl-CoA reductase: 105045788.
- Hexadecanoic acid => Palmitoyl-CoA. ATP + Hexadecanoic acid + CoA <=> AMP + Palmitoyl-CoA + Diphosphate (R01280, EC 6.2.1.3). Catalysed by long-chain-fatty-acid---CoA ligase: 105032403, 105032905, 105035642, 105036494, 105038382, 105039221, 105040700, 105044978, 105047578, 105048199, 105051934, 105052739, 140854102, 140854107.
- Hexadecanoyl-[acp] => Hexadecanoic acid. Hexadecanoyl-[acp] + H2O <=> Acyl-carrier protein + Hexadecanoic acid (R01706, EC 3.1.2.14). Catalysed by fatty acyl-ACP thioesterase B: 105040257, 105047747, PTE (105047881), 105049016.
- Hexadecanoyl-[acp] => 3-Oxostearoyl-[acp]. Hexadecanoyl-[acp] + Malonyl-[acyl-carrier protein] <=> 3-Oxostearoyl-[acp] + Acyl-carrier protein + CO2 (R07762, EC 2.3.1.179). Catalysed by 3-oxoacyl-[acyl-carrier-protein] synthase II: 105040922, 105042027, 105042029, 105050521, 105053055, 105053059, 105056688, 105058598.
- 3-Oxostearoyl-[acp] => (3R)-3-Hydroxyoctadecanoyl-[acyl-carrier protein]. 3-Oxostearoyl-[acp] + NADPH + H+ <=> (3R)-3-Hydroxyoctadecanoyl-[acyl-carrier protein] + NADP+ (R07763, EC 1.1.1.100). Catalysed by 3-oxoacyl-[acyl-carrier protein] reductase: 105034507, 105035074, 105035520, 105038672, 105042279, 105042280, 105051367, 105057927, 105058779, 140851662.
- (3R)-3-Hydroxyoctadecanoyl-[acyl-carrier protein] => (2E)-Octadecenoyl-[acp]. (3R)-3-Hydroxyoctadecanoyl-[acyl-carrier protein] <=> (2E)-Octadecenoyl-[acp] + H2O (R07764, EC 2.3.1.-, 4.2.1.-). Catalysed by 3-hydroxyacyl-[acyl-carrier-protein] dehydratase: 105038379, 105051936.
- (2E)-Octadecenoyl-[acp] => Octadecanoyl-[acyl-carrier protein]. (2E)-Octadecenoyl-[acp] + NADH + H+ <=> Octadecanoyl-[acyl-carrier protein] + NAD+ (R07765, EC 1.3.1.9). Catalysed by enoyl-[acyl-carrier protein] reductase I: 105050202, 105061231.
- Links Octadecanoyl-[acyl-carrier protein] and Oleoyl-[acyl-carrier protein]. Octadecanoyl-[acyl-carrier protein] + 2 Reduced ferredoxin + Oxygen + 2 H+ <=> Oleoyl-[acyl-carrier protein] + 2 Oxidized ferredoxin + 2 H2O (R03370, EC 1.14.19.2). Catalysed by acyl-[acyl-carrier protein] desaturase: 105032448, 105037839, 105048931, 105049670, 105051176, 105053527, 105053553.
- 3-Oxostearoyl-CoA => 3-Hydroxyoctadecanoyl-CoA. 3-Oxostearoyl-CoA + NADPH + H+ <=> 3-Hydroxyoctadecanoyl-CoA + NADP+ (R07759, EC 1.1.1.330). Catalysed by 17beta-estradiol 17-dehydrogenase / very-long-chain 3-oxoacyl-CoA reductase: 105038734, 105051318, 105052984.
- 3-Hydroxyoctadecanoyl-CoA => (2E)-Octadecenoyl-CoA. 3-Hydroxyoctadecanoyl-CoA <=> (2E)-Octadecenoyl-CoA + H2O (R07760, EC 4.2.1.134). Catalysed by very-long-chain (3R)-3-hydroxyacyl-CoA dehydratase: 105045727.
- (2E)-Octadecenoyl-CoA => Stearoyl-CoA. (2E)-Octadecenoyl-CoA + NADPH + H+ <=> Stearoyl-CoA + NADP+ (R07761, EC 1.3.1.93). Catalysed by very-long-chain enoyl-CoA reductase: 105052214.
- Links Oleoyl-CoA and Linoleoyl-CoA. Oleoyl-CoA + 2 Ferrocytochrome b5 + Oxygen + 2 H+ <=> Linoleoyl-CoA + 2 Ferricytochrome b5 + 2 H2O (R11043, EC 1.14.19.6). Catalysed by omega-6 fatty acid desaturase / acyl-lipid omega-6 desaturase (Delta-12 desaturase): 105050201, 105061227.
- Malonate => Malonyl-CoA. ATP + Malonate + CoA <=> AMP + Diphosphate + Malonyl-CoA (R12300, EC 6.2.1.76, 6.2.1.-). Catalysed by malonyl-CoA/methylmalonyl-CoA synthetase: 105044446, 105047362.

Modules complete in this genome:
- beta-Oxidation, acyl-CoA synthesis (M00086)
- Fatty acid elongation in endoplasmic reticulum (M00415)
- Fatty acid biosynthesis, initiation (M00082)
- Fatty acid biosynthesis, elongation (M00083)
- beta-Oxidation (M00087)
